AGORA2 Staphylococcus aureus M0844: Glutathione metabolism
Organism: Staphylococcus aureus M0844
6 reactions and 4 genes.

1. (5-Glutamyl)-peptide:amino-acid 5-glutamyltransferase, EC 2.3.2.2
   L-3-Cyanoalanine + L-glutamate + H+ <-> gamma-Glutamyl-beta-cyanoalanine + H2O  (cytosol)
   Genes: U3M_RS08255
   MetaNetX MNXR74185

2. (5-Glutamyl)-peptide:amino-acid 5-glutamyltransferase, EC 2.3.2.2
   L-3-Cyanoalanine + L-glutamate + 2 H+ -> gamma-Glutamyl-3-aminopropiononitrile + CO2 + H2O  (cytosol)
   Genes: U3M_RS08255
   MetaNetX MNXR79647

3. Alanyl Aminopeptidase (Cys-Gly), EC 3.4.11.1, 3.4.11.2, 3.4.11.23, 3.4.13.-, 3.4.13.18
   L-cysteinylglycine + H2O -> L-cysteine + Glycine  (cytosol)
   Genes: U3M_RS16770 or U3M_RS11705 or U3M_RS14895
   Rhea 28786; KEGG R00899; MetaNetX MNXR95828

4. Gamma-Glutamylcysteine Synthetase, EC 6.3.2.2
   ATP + L-cysteine + L-glutamate -> ADP + gamma-L-Glutamyl-L-cysteine + H+ + phosphate  (cytosol)
   Rhea 13288; KEGG R00894; MetaNetX MNXR100074

5. Glutathione Synthetase, EC 6.3.2.3
   ATP + gamma-L-Glutamyl-L-cysteine + Glycine -> ADP + Reduced glutathione + H+ + phosphate  (cytosol)
   Rhea 13560; KEGG R00497; MetaNetX MNXR100450

6. Gamma-glutamyltransferase, EC 2.3.2.2
   L-cysteinylglycine + L-glutamate -> Reduced glutathione + H2O  (cytosol)
   Genes: U3M_RS08255
   MetaNetX MNXR31648